Lactobacillus sp. UMNPBX5 (Tjmoutinho/Lactobacillus): Retinol metabolism
Organism: Lactobacillus sp. UMNPBX5
4 reactions and 8 genes.
The model file names no subsystems; reactions are grouped by the subsystem or pathway that their identifiers have in BiGG, VMH, KEGG or MetaCyc, so a group may be only a fragment of its pathway.

reaction | equation | compartment | EC | gene rule | PMID
rxn01701_c: Palmitoyl-CoA:retinol O-acyltransferase | Palmitoyl-CoA + Retinol ⇌ CoA + Retinol palmitate | cytosol | 2.3.1.76 | 2042042_._3_._peg_._469 | -
rxn06160_c: Acyl-CoA:retinol O-acyltransferase | Retinol + Acyl-CoA ⇌ CoA + H+ + Retinyl ester | cytosol | 2.3.1.76 | 2042042_._3_._peg_._469 | -
rxn01530_c: Retinol:NAD+ oxidoreductase | NAD + Retinol ⇌ NADH + H+ + Retinal | cytosol | 1.1.1.1, 1.1.1.105 | 2042042_._3_._peg_._1844 or 2042042_._3_._peg_._188 or 2042042_._3_._peg_._1934 or 2042042_._3_._peg_._1935 or 2042042_._3_._peg_._359 or 2042042_._3_._peg_._434 or 2042042_._3_._peg_._463 | -
rxn11892_c: Palmitoyl-CoA:retinol O-acyltransferase | Palmitoyl-CoA + 11-cis-Retinol ⇌ CoA + 11-cis-Retinyl palmitate | cytosol | 2.3.1.76 | 2042042_._3_._peg_._469 | -

Genes: 2042042_._3_._peg_._469, 2042042_._3_._peg_._1844, 2042042_._3_._peg_._188, 2042042_._3_._peg_._1934, 2042042_._3_._peg_._1935, 2042042_._3_._peg_._359, 2042042_._3_._peg_._434, 2042042_._3_._peg_._463